One subsystem of ECOR71_model (tsuruubi/ECORMA), a genome-scale metabolic model of an organism or community that the file does not name: 7 reactions and 4 genes.
The model file names no subsystems; reactions are grouped by the subsystem or pathway that their identifiers have in BiGG, VMH, KEGG or MetaCyc, so a group may be only a fragment of its pathway.

1. AAAN
   Acetaldehyde + Acetyl-CoA + H+ + NADH <=> S-acetoin + CoA + NAD+  (cytosol)

2. 3-HYDROXYBUTYRATE-DEHYDROGENASE-RXN, EC 1.1.1.30
   (R)-3-Hydroxybutanoate + NAD+ <=> Acetoacetate + H+ + NADH  (cytosol)

3. R R  butanediol dehydrogenase, EC 1.1.1.4
   R R 2 3 Butanediol + NAD+ <=> R Acetoin + H+ + NADH  (cytosol)
   Genes: ECOR71_cds_0772

4. Acetoin dehydrogenase
   R Acetoin + NADP+ => Diacetyl + H+ + NADPH  (cytosol)

5. ACTD_1
   Diacetyl + NADH + H+ => R Acetoin + NAD+  (cytosol)
   Genes: ECOR71_cds_1510

6. SAOR
   Diacetyl + NADH + H+ => S-acetoin + NAD+  (cytosol)
   Genes: ECOR71_cds_1510

7. HCO3 equilibration reaction, EC 4.2.1.1
   CO2 + H2O <=> H+ + Bicarbonate  (cytosol)
   Genes: ECOR71_cds_0434 or ECOR71_cds_2017 (can also be spontaneous)

Genes: ECOR71_cds_1510, ECOR71_cds_0772, ECOR71_cds_0434, ECOR71_cds_2017

Subsystem: Butanoate metabolism